One subsystem of Path2Models BMID000000142646, a genome-scale metabolic model of Rivularia sp. PCC 7116: 1 reaction and 1 gene.
The model assigns no subsystems; reactions are grouped by the KEGG pathway of their KEGG reaction, so a group may be only a fragment of its pathway. Arrows are two-way because the pipeline did not curate directions.

- (3E)-2-oxohex-3-enedioate ⇌ (3E)-2-oxohex-3-enedioate in the intracellular. R03966 (EC 5.3.2.-, 5.3.2.6), encoded by Riv7116_6140. KEGG R03966.

Subsystem: Dioxin degradation